Folate Metabolism in an organism or community that the file does not name
Subsystem of Pan_Lac_Representatives-bigg2-Ila (Chrats-Melkonian/mi_cheese), a genome-scale metabolic model of an organism or community that the file does not name. It holds 19 reactions and 15 genes.

1. Folate reductase (FOLR2), EC 1.5.1.3
   NADPH + Folate ⇌ NADP+ + 7,8-Dihydrofolate  (cytosol)
   Genes: OG883_CHCC3053_04922

2. Dihydrofolate reductase (DHFR), EC 1.5.1.3
   NADPH + H+ + 7,8-Dihydrofolate ⇌ NADP+ + 5,6,7,8-Tetrahydrofolate  (cytosol)
   Genes: OG883_CHCC3053_04922

3. TetrahydrofolateL glutamate gamma ligase  ADP forming (THFGLUS), EC 6.3.2.17
   L-Glutamate + ATP + 5,6,7,8-Tetrahydrofolate ⇌ Phosphate + ADP + Tetrahydrofolyl Glu 2 + H+  (cytosol)
   Genes: OG502_CHCC12076_01004

4. Phosphoribosylaminoimidazolecarboxamide formyltransferase (AICART), EC 2.1.2.3
   10-Formyltetrahydrofolate + 5-Amino-1-(5-Phospho-D-ribosyl)imidazole-4-carboxamide ⇌ 5-Formamido-1-(5-phospho-D-ribosyl)imidazole-4-carboxamide + 5,6,7,8-Tetrahydrofolate  (cytosol)
   Genes: OG159_CHCC4421_00185

5. Glycine hydroxymethyltransferase, reversible (GHMT2r), EC 2.1.2.1
   L-Serine + 5,6,7,8-Tetrahydrofolate ⇌ H2O + 5,10-Methylenetetrahydrofolate + Glycine  (cytosol)
   Genes: OG202_CHCC3053_00891

6. 5 10 methylenetetrahydrofolatereductase  NADPH (MTHFR3), EC 1.5.1.20
   5,10-Methylenetetrahydrofolate + NADPH + 2 H+ ⇌ NADP+ + 5-Methyltetrahydrofolate  (cytosol)
   Genes: OG661_CHCC11563_02289

7. Methylenetetrahydrofolate dehydrogenase (NADP) (MTHFD), EC 1.5.1.5
   5,10-Methylenetetrahydrofolate + NADP+ ⇌ NADPH + 5,10-Methenyltetrahydrofolate  (cytosol)
   Genes: OG269_CHCC12088_02183

8. Methenyltetrahydrofolate cyclohydrolase (MTHFC), EC 3.5.4.9
   H2O + 5,10-Methenyltetrahydrofolate ⇌ H+ + 10-Formyltetrahydrofolate  (cytosol)
   Genes: OG269_CHCC12088_02183

9. Methionyl tRNA formyltransferase (FMETTRS_1), EC 2.1.2.9
   L-Methionyl-tRNA (Met) + 10-Formyltetrahydrofolate → N-Formylmethionyl-tRNA + 5,6,7,8-Tetrahydrofolate  (cytosol)
   Genes: OG248_CHCC11562_01989

10. Formate-tetrahydrofolate ligase (FTHFLi), EC 6.3.4.3
   ATP + Formate + 5,6,7,8-Tetrahydrofolate → ADP + Phosphate + 10-Formyltetrahydrofolate  (cytosol)
   Genes: OG150_CHCC5614_01771

11. Phosphoribosylglycinamide formyltransferase (GARFT), EC 2.1.2.2
   N1-(5-Phospho-D-ribosyl)glycinamide + 10-Formyltetrahydrofolate ⇌ H+ + N2-Formyl-N1-(5-phospho-D-ribosyl)glycinamide + 5,6,7,8-Tetrahydrofolate  (cytosol)
   Genes: OG855_NP_267679.1

12. 4-amino-4-deoxychorismate synthase (ADCS), EC 2.6.1.85
   Chorismate + L-Glutamine → L-Glutamate + 4-amino-4-deoxychorismate  (cytosol)
   Genes: OG1268_CHCC4433_02471 and OG838_CHCC10675_01219

13. 4-aminobenzoate synthase (ADCL), EC 4.1.3.38
   4-amino-4-deoxychorismate → Pyruvate + H+ + 4-Aminobenzoate  (cytosol)
   Genes: OG1268_CHCC4433_02471 and OG838_CHCC10675_01219

14. Dihydropteroate synthase (FOLD3), EC 2.5.1.15
   2 Amino 4 hydroxy 6 hydroxymethyl 7 8 dihydropteridine diphosphate + 4-Aminobenzoate → Diphosphate + Dihydropteroate  (cytosol)
   Genes: OG564_CHCC11553_02039

15. Dihydrofolate synthase (DHFS), EC 6.3.2.12, 6.3.2.17
   L-Glutamate + ATP + Dihydropteroate → Phosphate + ADP + H+ + 7,8-Dihydrofolate  (cytosol)
   Genes: OG502_CHCC12076_01004

16. Dihydroneopterin aldolase (DHNPA_1)
   Dihydroneopterin → Glycolaldehyde + 2 Amino 4 hydroxy 6 hydroxymethyl 7 8 dihydropteridine  (cytosol)
   Genes: OG969_CHCC12076_01000

17. 2-amino-4-hydroxy-6-hydroxymethyldihydropteridine diphosphokinase (HPPK)
   2 Amino 4 hydroxy 6 hydroxymethyl 7 8 dihydropteridine + ATP → 2 Amino 4 hydroxy 6 hydroxymethyl 7 8 dihydropteridine diphosphate + H+ + AMP  (cytosol)
   Genes: OG572_CHCC2289_00625

18. 5 formyltetrahydrofolate cyclo ligase (FTHFCL_1)
   ATP + 5 Formyltetrahydrofolate → ADP + Phosphate + 5,10-Methenyltetrahydrofolate  (cytosol)
   Genes: OG1202_CHCC11553_01937

19. GTP cyclohydrolase I (GTPCI), EC 3.5.4.16
   H2O + GTP → 2-Amino-4-hydroxy-6-(erythro-1,2,3-trihydroxypropyl)dihydropteridine triphosphate + H+ + Formate  (cytosol)
   Genes: OG572_CHCC2289_00625

Genes: OG883_CHCC3053_04922, OG661_CHCC11563_02289, OG1268_CHCC4433_02471, OG838_CHCC10675_01219, OG502_CHCC12076_01004, OG159_CHCC4421_00185, OG269_CHCC12088_02183, OG202_CHCC3053_00891, OG150_CHCC5614_01771, OG564_CHCC11553_02039, OG969_CHCC12076_01000, OG248_CHCC11562_01989, OG1202_CHCC11553_01937, OG855_NP_267679.1, OG572_CHCC2289_00625